YL45 (AGStecher/OMM12-Resource): mycolyl-arabinogalactan-peptidoglycan complex biosynthesis
Organism: Turicimonas muris
4 reactions and 2 genes.

reaction | equation | compartment | EC | gene rule | PMID
rxn00214_c0: UDPglucose 4-epimerase | UDP-glucose ⇌ UDP-galactose | cytosol | 5.1.3.2 | QQQ96266_1 | -
rxn00358_c0: UDP-D-galactopyranose furanomutase | UDP-galactose ⇌ UDP-D-galacto-1,4-furanose | cytosol | 5.4.99.9 | QQQ96473_1 | -
rxn00295_c0: UDP-N-acetyl-D-glucosamine 4-epimerase | UDP-N-acetylglucosamine ⇌ UDP-N-acetyl-D-galactosamine | cytosol | 5.1.3.7 | QQQ96266_1 | -
rxn02138_c0: dTDPglucose 4-epimerase | dTDPglucose ⇌ dTDP-galactose | cytosol | 5.1.3.2 | QQQ96266_1 | -

Genes: QQQ96266_1, QQQ96473_1